A KEGG organism pathway
Organism: Clostridium sp. BNL1100 (Prokaryotes > Bacteria > Clostridia > Clostridium)
Genes are placed on KEGG's reference pathway by orthology. The organism may not use every step.

## Reaction sequence 1 (genes listed for only part of it)
(1) D-Glyceraldehyde 3-phosphate + Pyruvate <=> 1-Deoxy-D-xylulose 5-phosphate. Pyruvate + D-Glyceraldehyde 3-phosphate <=> 1-Deoxy-D-xylulose 5-phosphate + CO2 (R05636, EC 2.2.1.7). Catalysed by 1-deoxy-D-xylulose-5-phosphate synthase: Clo1100_2240.
(2) 1-Deoxy-D-xylulose 5-phosphate => 2-C-Methyl-D-erythritol 4-phosphate. 2-C-Methyl-D-erythritol 4-phosphate + NADP+ <=> 1-Deoxy-D-xylulose 5-phosphate + NADPH + H+ (R05688, EC 1.1.1.267). Catalysed by 1-deoxy-D-xylulose-5-phosphate reductoisomerase: Clo1100_1447.
(3) 2-C-Methyl-D-erythritol 4-phosphate => 4-(Cytidine 5'-diphospho)-2-C-methyl-D-erythritol. 2-C-Methyl-D-erythritol 4-phosphate + CTP <=> 4-(Cytidine 5'-diphospho)-2-C-methyl-D-erythritol + Diphosphate (R05633, EC 2.7.7.60). Catalysed by 2-C-methyl-D-erythritol 4-phosphate cytidylyltransferase: Clo1100_0370.
(4) 4-(Cytidine 5'-diphospho)-2-C-methyl-D-erythritol => 2-Phospho-4-(cytidine 5'-diphospho)-2-C-methyl-D-erythritol. 4-(Cytidine 5'-diphospho)-2-C-methyl-D-erythritol + ATP <=> 2-Phospho-4-(cytidine 5'-diphospho)-2-C-methyl-D-erythritol + ADP (R05634, EC 2.7.1.148). Catalysed by 4-diphosphocytidyl-2-C-methyl-D-erythritol kinase: Clo1100_0025.
(5) 2-Phospho-4-(cytidine 5'-diphospho)-2-C-methyl-D-erythritol => 2-C-Methyl-D-erythritol 2,4-cyclodiphosphate. 2-Phospho-4-(cytidine 5'-diphospho)-2-C-methyl-D-erythritol <=> 2-C-Methyl-D-erythritol 2,4-cyclodiphosphate + CMP (R05637, EC 4.6.1.12). Catalysed by 2-C-methyl-D-erythritol 2,4-cyclodiphosphate synthase: Clo1100_0372.
(6) 2-C-Methyl-D-erythritol 2,4-cyclodiphosphate => 1-Hydroxy-2-methyl-2-butenyl 4-diphosphate. 2-C-Methyl-D-erythritol 2,4-cyclodiphosphate + 2 Reduced ferredoxin <=> 1-Hydroxy-2-methyl-2-butenyl 4-diphosphate + H2O + 2 Oxidized ferredoxin (R08689, EC 1.17.7.1). Catalysed by (E)-4-hydroxy-3-methylbut-2-enyl-diphosphate synthase: Clo1100_1449. Alternatively: 1-Hydroxy-2-methyl-2-butenyl 4-diphosphate + H2O + Oxidized flavodoxin <=> 2-C-Methyl-D-erythritol 2,4-cyclodiphosphate + Reduced flavodoxin (R10859, EC 1.17.7.3). Catalysed by (E)-4-hydroxy-3-methylbut-2-enyl-diphosphate synthase: Clo1100_1449.
(7) 1-Hydroxy-2-methyl-2-butenyl 4-diphosphate => Isopentenyl diphosphate. Reaction R05884. No gene is listed for this step.
(8) Isopentenyl diphosphate <=> Dimethylallyl diphosphate. Reaction R01123. No gene is listed for this step.

## Reaction sequence 2
(1) Dimethylallyl diphosphate + Isopentenyl diphosphate => Geranyl diphosphate. Dimethylallyl diphosphate + Isopentenyl diphosphate <=> Diphosphate + Geranyl diphosphate (R01658, EC 2.5.1.1). Catalysed by geranylgeranyl diphosphate synthase, type II: Clo1100_2243.
(2) Geranyl diphosphate + Isopentenyl diphosphate => trans,trans-Farnesyl diphosphate. Geranyl diphosphate + Isopentenyl diphosphate <=> Diphosphate + trans,trans-Farnesyl diphosphate (R02003, EC 2.5.1.10). Catalysed by geranylgeranyl diphosphate synthase, type II: Clo1100_2243.
(3) trans,trans-Farnesyl diphosphate + Isopentenyl diphosphate => Geranylgeranyl diphosphate. trans,trans-Farnesyl diphosphate + Isopentenyl diphosphate <=> Diphosphate + Geranylgeranyl diphosphate (R02061, EC 2.5.1.29). Catalysed by geranylgeranyl diphosphate synthase, type II: Clo1100_2243.

## Further reactions
trans-Anhydromevalonate 5-phosphate => Isopentenyl phosphate. trans-Anhydromevalonate 5-phosphate <=> Isopentenyl phosphate + CO2 (R12895, EC 4.1.1.126). Catalysed by flavin prenyltransferase: Clo1100_3341.
trans,trans-Farnesyl diphosphate => di-trans,poly-cis-Undecaprenyl diphosphate. trans,trans-Farnesyl diphosphate + 8 Isopentenyl diphosphate <=> di-trans,poly-cis-Undecaprenyl diphosphate + 8 Diphosphate (R06447, EC 2.5.1.31). Catalysed by undecaprenyl diphosphate synthase: Clo1100_1445.

## Other genes on the map
Clo1100_2049: (E)-4-hydroxy-3-methyl-but-2-enyl pyrophosphate reductase [K02945]

Name of this pathway: Terpenoid backbone biosynthesis - Clostridium sp. BNL1100
KEGG pathway clb00900
Class: Metabolism > Metabolism of terpenoids and polyketides
